One subsystem of Sulfurospirillum_0 (cgj-tang/MAMBO_MCMC_run), a genome-scale metabolic model of Sulfurospirillum deleyianum DSM 6946: 4 reactions and 6 genes.
The model file names no subsystems; reactions are grouped by the subsystem or pathway that their identifiers have in BiGG, VMH, KEGG or MetaCyc, so a group may be only a fragment of its pathway.

- Glucose-1-phosphate + TTP <-> PPi + dTDPglucose in the cytosol_0. dTTP:alpha-D-glucose-1-phosphate thymidylyltransferase (EC 2.7.7.24), encoded by (fig|525898.7.peg.1820) or (fig|525898.7.peg.1808).
- dTDPglucose -> H2O + dTDP-4-oxo-6-deoxy-D-glucose in the cytosol_0. dTDPglucose 4,6-hydro-lyase (EC 4.2.1.46), encoded by (fig|525898.7.peg.1819) or (fig|525898.7.peg.2250) or (fig|525898.7.peg.1807).
- dTDP-4-oxo-6-deoxy-D-glucose <-> dTDP-4-oxo-L-rhamnose in the cytosol_0. dTDP-4-dehydro-6-deoxy-D-glucose 3,5-epimerase (EC 5.1.3.13), encoded by fig|525898.7.peg.1793.
- NADPH + H+ + dTDP-4-oxo-L-rhamnose -> NADP + dTDP-rhamnose in the cytosol_0. dTDP-6-deoxy-L-mannose:NADP+ 4-oxidoreductase (EC 1.1.1.133), encoded by unknown gene.

Subsystem: Streptomycin biosynthesis